Alanine, aspartate and glutamate metabolism in Saccharomyces cerevisiae S288C
Subsystem of Model Exported from COBRA Toolbox (hongzhonglu/yeast_GEM_multi_omics_analysis), a genome-scale metabolic model of Saccharomyces cerevisiae S288C. It holds 13 reactions and 14 genes.

1. alanine glyoxylate aminotransferase
   glyoxylate + L-alanine -> L-glycine + pyruvate  (cytoplasm)
   Genes: AGX1 [YFL030W]

2. aspartate transaminase
   2-oxoglutarate + L-aspartate <-> L-glutamate + oxaloacetate  (cytoplasm)
   Genes: AAT2 [YLR027C]

3. glutamate dehydrogenase (NADP)
   2-oxoglutarate + ammonium + H+ + NADPH -> H2O + L-glutamate + NADP(+)  (cytoplasm)
   Genes: GDH3 [YAL062W] or GDH1 [YOR375C]

4. aspartate transaminase
   2-oxoglutarate + L-aspartate <-> L-glutamate + oxaloacetate  (cytoplasm)
   Genes: AAT2 [YLR027C]

5. glutamate decarboxylase
   H+ + L-glutamate -> CO2 + gamma-aminobutyrate  (cytoplasm)
   Genes: GAD1 [YMR250W]

6. 4-aminobutyrate transaminase
   2-oxoglutarate + gamma-aminobutyrate -> L-glutamate + succinic semialdehyde  (cytoplasm)
   Genes: UGA1 [YGR019W]

7. glutamine synthetase
   ammonium + ATP + L-glutamate -> ADP + H+ + L-glutamine + phosphate  (cytoplasm)
   Genes: GLN1 [YPR035W]

8. asparagine synthase (glutamine-hydrolysing)
   ATP + H2O + L-aspartate + L-glutamine -> AMP + diphosphate + H+ + L-asparagine + L-glutamate  (cytoplasm)
   Genes: ASN2 [YGR124W] or ASN1 [YPR145W]

9. L-asparaginase
   H2O + L-asparagine -> ammonium + L-aspartate  (cytoplasm)
   Genes: ASP1 [YDR321W]

10. glutamate synthase (NADH2)
   2-oxoglutarate + H+ + L-glutamine + NADH -> 2 L-glutamate + NAD  (cytoplasm)
   Genes: GLT1 [YDL171C]

11. succinate-semialdehyde dehydrogenase (NADP)
   H2O + NADP(+) + succinic semialdehyde -> 2 H+ + NADPH + succinate  (cytoplasm)
   Genes: UGA2 [YBR006W]

12. aspartate transaminase
   L-glutamate + oxaloacetate -> 2-oxoglutarate + L-aspartate  (cytoplasm)
   Genes: AAT1 [YKL106W]

13. L-alanine transaminase
   2-oxoglutarate + L-alanine <-> L-glutamate + pyruvate  (cytoplasm)
   Genes: ALT1 [YLR089C]

Genes: UGA1, AGX1, ASN2, ASN1, AAT2, AAT1, GAD1, GDH3, GDH1, GLT1, GLN1, ALT1, ASP1, UGA2